Nostoc-punctiforme (paromita98/RECONSTRUCTION-OF-GENOME-SCALE-METABOLIC-MODEL): biotin biosynthesis from 8-amino-7-oxononanoate I
Organism: Nostoc punctiforme
3 reactions and 2 genes.

1. S-Adenosyl-L-methionine:8-amino-7-oxononanoate aminotransferase (rxn02312_c0), EC 2.6.1.62
   S-Adenosyl-L-methionine + 8-Amino-7-oxononanoate <-> 7-8-Diaminononanoate + S-Adenosyl-4-methylthio-2-oxobutanoate  (cytosol)

2. 7,8-Diaminononanoate:carbon-dioxide cyclo-ligase (rxn02277_c0), EC 6.3.3.3
   CO2 + ATP + 7-8-Diaminononanoate -> Phosphate + 3 H+ + ADP + Dethiobiotin  (cytosol)
   Genes: NC_010628_1_2937330_2936716

3. Dethiobiotin:sulfur sulfurtransferase (rxn05927_c0), EC 2.8.1.6
   2 S-Adenosyl-L-methionine + S + Dethiobiotin + 2 Reducedferredoxin -> 2 L-Methionine + 2 Oxidizedferredoxin + 2 5'-Deoxyadenosine + BIOT  (cytosol)
   Genes: NC_010628_1_7086226_7085252